One subsystem of Path2Models BMID000000141797, a genome-scale metabolic model of Streptococcus uberis (strain ATCC BAA-854 / 0140J): 24 reactions and 25 genes.
The model assigns no subsystems; reactions are grouped by the KEGG pathway of their KEGG reaction, so a group may be only a fragment of its pathway. Arrows are two-way because the pipeline did not curate directions.

reaction | equation | compartment | EC | gene rule | PMID
ATP:L-aspartate 4-phosphotransferase | ATP + L-aspartate(1-) <-> 4-phosphonato-L-aspartic acid(2-) + ADP | intracellular | 2.7.2.4 | SUB0316 or MetaCyc_GJ7D_353_MONOMER | -
L-Aspartate-4-semialdehyde:NADP+ oxidoreductase (phosphorylating) | H(+) + 4-phosphonato-L-aspartic acid(2-) + NADPH <-> L-aspartate 4-semialdehyde + NADP(+) + phosphate | intracellular | 1.2.1.11 | SUB0939 or MetaCyc_GJ7D_977_MONOMER | -
L-Homoserine:NAD+ oxidoreductase | H(+) + NADH(2-) + L-aspartate 4-semialdehyde <-> L-homoserine zwitterion + NAD(+) | intracellular | 1.1.1.3 | SUB0810 | -
L-homoserine:NADP+ oxidoreductase | H(+) + L-aspartate 4-semialdehyde + NADPH <-> L-homoserine zwitterion + NADP(+) | intracellular | 1.1.1.3 | SUB0810 or MetaCyc_GJ7D_854_MONOMER | -
3-Mercaptolactate:NAD+ oxidoreductase | H(+) + NADH(2-) + 3-mercaptopyruvate <-> NAD(+) + 3-Mercaptolactate | intracellular | 1.1.1.27 | SUB0879 | -
Methylthioadenosine methylthioribohydrolase | adenine + 5-S-methyl-5-thio-alpha-D-ribofuranose <-> 5'-S-methyl-5'-thioadenosine + H2O | intracellular | 3.2.2.16, 3.2.2.9 | SUB0471 | -
S-adenosylmethioninamine:putrescine 3-aminopropyltransferase | H(+) + spermidine(3+) + 5'-S-methyl-5'-thioadenosine <-> putrescine + S-adenosylmethioninaminium | intracellular | 2.5.1.16 | SUB1320 or MetaCyc_GJ7D_1355_MONOMER | -
S-adenosylmethioninamine:spermidine 3-aminopropyltransferase | H(+) + 5'-S-methyl-5'-thioadenosine + spermine(4+) <-> spermidine(3+) + S-adenosylmethioninaminium | intracellular | 2.5.1.16, 2.5.1.22 | SUB1320 or MetaCyc_GJ7D_1355_MONOMER | -
S-adenosyl-L-methionine carboxy-lyase [(5-deoxy-5-adenosyl)(3-aminopropyl)methylsulfonium-forming] | H(+) + S-adenosyl-L-methionine <-> CO(2) + S-adenosylmethioninaminium | intracellular | 4.1.1.50 | - | -
L-cystathionine L-homocysteine-lyase (deaminating; pyruvate-forming) | H2O + L-cystathionine dizwitterion <-> homocysteine zwitterion + NH4(+) + pyruvate | intracellular | 4.4.1.8 | SUB0427 | -
S-(5-deoxy-D-ribos-5-yl)-L-homocysteine homocysteine-lyase [(4S)-4,5-dihydroxypentan-2,3-dione-forming] | homocysteine zwitterion + (S)-4,5-dihydroxypentane-2,3-dione <-> S-(5-deoxy-D-ribos-5-yl)-L-homocysteine zwitterion | intracellular | 4.4.1.21 | SUB1399 or MetaCyc_GJ7D_1443_MONOMER | -
S-Adenosyl-L-homocysteine homocysteinylribohydrolase | adenine + S-(5-deoxy-D-ribos-5-yl)-L-homocysteine zwitterion <-> S-adenosyl-L-homocysteine + H2O | intracellular | 3.2.2.9 | SUB0471 or MetaCyc_GJ7D_514_MONOMER | -
L-serine hydro-lyase (adding homocysteine; L-cystathionine-forming) | H2O + L-cystathionine dizwitterion <-> homocysteine zwitterion + L-serine | intracellular | 4.2.1.22 | MetaCyc_GJ7D_1423_MONOMER | -
5-Methyltetrahydrofolate:L-homocysteine S-methyltransferase | L-methionine zwitterion + (6S)-5,6,7,8-tetrahydrofolate <-> homocysteine zwitterion + 5-methyltetrahydrofolate(2-) | intracellular | 2.1.1.13, 2.1.1.14 | - | -
5-Methyltetrahydropteroyltri-L-glutamate:L-homocysteine S-methyltransferase | homocysteine zwitterion + 5-methyltetrahydropteroyltri-L-glutamate(4-) <-> tetrahydropteroyltri-L-glutamate(4-) + L-methionine zwitterion | intracellular | 2.1.1.14 | - | -
ATP:L-methionine S-adenosyltransferase | H2O + ATP + L-methionine zwitterion <-> diphosphate(3-) + S-adenosyl-L-methionine + phosphate | intracellular | 2.5.1.6 | SUB1211 or MetaCyc_GJ7D_1247_MONOMER | -
acetyl-CoA:L-serine O-acetyltransferase | CoA + O-acetyl-L-serine zwitterion <-> acetyl-CoA(4-) + L-serine | intracellular | 2.3.1.30 | SUB0269 or SUB1030 or MetaCyc_GJ7D_301_MONOMER | -
L-Serine hydro-lyase | 2-aminoacrylic acid + H2O <-> L-serine | intracellular | 4.3.1.17 | SUB1848 or SUB1849 | -
L-Cystine L-Cysteine-lyase (deaminating) | H2O + L-cystine zwitterion <-> NH4(+) + pyruvate + 3-disulfanyl-L-alanine zwitterion | intracellular | 4.4.1.1, 4.4.1.8 | SUB0427 | -
L-Cysteine hydrogen-sulfide-lyase (deaminating; pyruvate-forming) | H2O + L-cysteine zwitterion <-> H(+) + NH4(+) + pyruvate + hydrogen sulfide | intracellular | 4.1.99.1, 4.4.1.1, 4.4.1.8 | SUB0427 or MetaCyc_GJ7D_764_MONOMER | -
O3-acetyl-L-serine:hydrogen-sulfide 2-amino-2-carboxyethyltransferase | acetate + L-cysteine zwitterion <-> O-acetyl-L-serine zwitterion + hydrogen sulfide | intracellular | 2.5.1.47, 2.5.1.49, 2.5.1.65, 4.2.99.8 | SUB1379 or MetaCyc_GJ7D_1423_MONOMER | -
O3-Acetyl-L-serine acetate-lyase (adding hydrogen sulfide) | H(+) + S-sulfo-L-cysteine + acetate <-> trioxidosulfanidosulfate(1-) + O-acetyl-L-serine zwitterion | intracellular | 2.5.1.47, 2.5.1.48 | MetaCyc_GJ7D_1423_MONOMER | -
L-cystathionine cysteine-lyase (deaminating; 2-oxobutanoate-forming) | H2O + L-cystathionine dizwitterion <-> NH4(+) + 2-oxobutanoate + L-cysteine zwitterion | intracellular | 4.4.1.1 | MetaCyc_GJ7D_764_MONOMER | -
L-cysteate:2-oxoglutarate aminotransferase | 2-oxoglutarate + L-cysteate(1-) <-> 3-sulfonatopyruvate(2-) + L-glutamate | intracellular | 2.6.1.1 | MetaCyc_GJ7D_671_MONOMER | -

Subsystem: Cysteine and methionine metabolism